blankName (QuantitativeBiology/ai-hackathon-humangem): Fatty acid activation (cytosolic)
Organism: Homo sapiens
67 reactions and 16 genes.

- ATP + butyrate + CoA → AMP + butyryl-CoA + PPi in the cytosol. Butanoate:CoA ligase (AMP-forming) (EC 6.2.1.2), encoded by ACSM3 or ACSM2B or ACSM1 or ACSM5 or ACSM2A or ACSM4.
- ATP + CoA + valeric acid → AMP + pentanoyl-CoA + PPi in the cytosol. MAR00165 (EC 6.2.1.2), encoded by ACSM3 or ACSM2B or ACSM1 or ACSM5 or ACSM2A or ACSM4.
- ATP + CoA + hexanoic acid → AMP + hexanoyl-CoA + PPi in the cytosol. MAR00168 (EC 6.2.1.2), encoded by ACSM3 or ACSM2B or ACSM1 or ACSM5 or ACSM2A or ACSM4.
- ATP + CoA + heptylic acid → AMP + heptanoyl-CoA + PPi in the cytosol. MAR00171 (EC 6.2.1.2), encoded by ACSM3 or ACSM2B or ACSM1 or ACSM5 or ACSM2A or ACSM4.
- ATP + CoA + octanoic acid → AMP + octanoyl-CoA + PPi in the cytosol. MAR00174 (EC 6.2.1.2), encoded by ACSM3 or ACSM2B or ACSM1 or ACSM5 or ACSM2A or ACSM4.
- ATP + CoA + nonanoic acid → AMP + nonanoyl-CoA + PPi in the cytosol. MAR00177 (EC 6.2.1.2), encoded by ACSM3 or ACSM2B or ACSM1 or ACSM5 or ACSM2A or ACSM4.
- ATP + CoA + decanoic acid → AMP + decanoyl-CoA + PPi in the cytosol. MAR00180 (EC 6.2.1.2), encoded by ACSM3 or ACSM2B or ACSM1 or ACSM5 or ACSM2A or ACSM4.
- ATP + CoA + undecylic acid → AMP + PPi + undecanoyl-CoA in the cytosol. MAR00184 (EC 6.2.1.2), encoded by ACSM3 or ACSM2B or ACSM1 or ACSM5 or ACSM2A or ACSM4.
- ATP + CoA + lauric acid → AMP + lauroyl-CoA + PPi in the cytosol. MAR00188 (EC 6.2.1.3), encoded by ACSL4 or ACSBG1 or ACSL3 or ACSBG2 or SLC27A2 or ACSL1 or ACSL6 or ACSL5.
- ATP + CoA + tridecylic acid → AMP + PPi + tridecanoyl-CoA in the cytosol. MAR00192 (EC 6.2.1.3), encoded by ACSL4 or ACSBG1 or ACSL3 or ACSBG2 or SLC27A2 or ACSL1 or ACSL6 or ACSL5.
- ATP + CoA + myristic acid → AMP + myristoyl-CoA + PPi in the cytosol. MAR00196 (EC 6.2.1.3), encoded by ACSL4 or ACSBG1 or ACSL3 or ACSBG2 or SLC27A2 or ACSL1 or ACSL6 or ACSL5.
- (9E)-tetradecenoic acid + ATP + CoA → (9E)-tetradecenoyl-CoA + AMP + PPi in the cytosol. MAR00200 (EC 6.2.1.3), encoded by ACSL4 or ACSBG1 or ACSL3 or ACSBG2 or SLC27A2 or ACSL1 or ACSL6 or ACSL5.
- (7Z)-tetradecenoic acid + ATP + CoA → (7Z)-tetradecenoyl-CoA + AMP + PPi in the cytosol. MAR00204 (EC 6.2.1.3), encoded by ACSL4 or ACSBG1 or ACSL3 or ACSBG2 or SLC27A2 or ACSL1 or ACSL6 or ACSL5.
- ATP + CoA + physeteric acid → 5-tetradecenoyl-CoA + AMP + PPi in the cytosol. MAR00209 (EC 6.2.1.3), encoded by ACSL4 or ACSBG1 or ACSL3 or ACSBG2 or SLC27A2 or ACSL1 or ACSL6 or ACSL5.
- ATP + CoA + pentadecylic acid → AMP + pentadecanoyl-CoA + PPi in the cytosol. MAR00213 (EC 6.2.1.3), encoded by ACSL4 or ACSBG1 or ACSL3 or ACSBG2 or SLC27A2 or ACSL1 or ACSL6 or ACSL5.
- ATP + CoA + palmitate → AMP + palmitoyl-CoA + PPi in the cytosol. Palmitate:CoA ligase (AMP-forming) (EC 6.2.1.3), encoded by ACSL4 or ACSBG1 or ACSL3 or ACSBG2 or SLC27A2 or ACSL1 or ACSL6 or ACSL5. PMID 8584017, 10548543, 17379924, 17681178, 10548543.
- ATP + CoA + palmitolate → AMP + palmitoleoyl-CoA + PPi in the cytosol. MAR00226 (EC 6.2.1.3), encoded by ACSL4 or ACSBG1 or ACSL3 or ACSBG2 or SLC27A2 or ACSL1 or ACSL6 or ACSL5. PMID 8584017, 9784915, 10479480.
- 7-palmitoleic acid + ATP + CoA → 7-hexadecenoyl-CoA + AMP + PPi in the cytosol. MAR00233 (EC 6.2.1.3), encoded by ACSL4 or ACSBG1 or ACSL3 or ACSBG2 or SLC27A2 or ACSL1 or ACSL6 or ACSL5.
- ATP + CoA + margaric acid → AMP + heptadecanoyl-CoA + PPi in the cytosol. MAR00237 (EC 6.2.1.3), encoded by ACSL4 or ACSBG1 or ACSL3 or ACSBG2 or SLC27A2 or ACSL1 or ACSL6 or ACSL5.
- (10Z)-heptadecenoic acid + ATP + CoA → (10Z)-heptadecenoyl-CoA + AMP + PPi in the cytosol. MAR00241 (EC 6.2.1.3), encoded by ACSL4 or ACSBG1 or ACSL3 or ACSBG2 or SLC27A2 or ACSL1 or ACSL6 or ACSL5.
- 9-heptadecylenic acid + ATP + CoA → 9-heptadecenoyl-CoA + AMP + PPi in the cytosol. MAR00245 (EC 6.2.1.3), encoded by ACSL4 or ACSBG1 or ACSL3 or ACSBG2 or SLC27A2 or ACSL1 or ACSL6 or ACSL5.
- ATP + CoA + stearate → AMP + PPi + stearoyl-CoA in the cytosol. MAR00249 (EC 6.2.1.3), encoded by ACSL4 or ACSBG1 or ACOT2 or ACSL3 or ACSBG2 or SLC27A2 or ACSL1 or ACSL6 or ACOT4 or ACSL5. PMID 8584017.
- (13Z)-octadecenoic acid + ATP + CoA → (13Z)-octadecenoyl-CoA + AMP + PPi in the cytosol. MAR00255 (EC 6.2.1.3), encoded by ACSL4 or ACSBG1 or ACSL3 or ACSBG2 or SLC27A2 or ACSL1 or ACSL6 or ACSL5.
- ATP + cis-vaccenic acid + CoA → AMP + cis-vaccenoyl-CoA + PPi in the cytosol. MAR00259 (EC 6.2.1.3), encoded by ACSL4 or ACSBG1 or ACSL3 or ACSBG2 or SLC27A2 or ACSL1 or ACSL6 or ACSL5.
- ATP + CoA + oleate → AMP + oleoyl-CoA + PPi in the cytosol. MAR00263 (EC 6.2.1.3), encoded by ACSL4 or ACSBG1 or ACSL3 or ACSBG2 or SLC27A2 or ACSL1 or ACSL6 or ACSL5. PMID 8584017.
- ATP + CoA + elaidate → (9E)-octadecenoyl-CoA + AMP + PPi in the cytosol. MAR00267 (EC 6.2.1.3), encoded by ACSL4 or ACSBG1 or ACSL3 or ACSBG2 or SLC27A2 or ACSL1 or ACSL6 or ACSL5.
- (7Z)-octadecenoic acid + ATP + CoA → (13Z)-octadecenoyl-CoA + AMP + PPi in the cytosol. MAR00271 (EC 6.2.1.3), encoded by ACSL4 or ACSBG1 or ACSL3 or ACSBG2 or SLC27A2 or ACSL1 or ACSL6 or ACSL5.
- (6Z,9Z)-octadecadienoic acid + ATP + CoA → (6Z,9Z)-octadecadienoyl-CoA + AMP + PPi in the cytosol. MAR00275 (EC 6.2.1.3), encoded by ACSL4 or ACSBG1 or ACSL3 or ACSBG2 or SLC27A2 or ACSL1 or ACSL6 or ACSL5.
- ATP + CoA + nonadecylic acid → AMP + nonadecanoyl-CoA + PPi in the cytosol. MAR00279 (EC 6.2.1.3), encoded by ACSL4 or ACSBG1 or ACSL3 or ACSBG2 or SLC27A2 or ACSL1 or ACSL6 or ACSL5.
- ATP + CoA + eicosanoate → AMP + eicosanoyl-CoA + PPi in the cytosol. MAR00283 (EC 6.2.1.3), encoded by ACSL4 or ACSBG1 or ACSL3 or ACSBG2 or SLC27A2 or ACSL1 or ACSL6 or ACSL5.
- (13Z)-eicosenoic acid + ATP + CoA → (13Z)-eicosenoyl-CoA + AMP + PPi in the cytosol. MAR00289 (EC 6.2.1.3), encoded by ACSL4 or ACSBG1 or ACSL3 or ACSBG2 or SLC27A2 or ACSL1 or ACSL6 or ACSL5.
- ATP + cis-gondoic acid + CoA → (11Z)-eicosenoyl-CoA + AMP + PPi in the cytosol. MAR00293 (EC 6.2.1.3), encoded by ACSL4 or ACSBG1 or ACSL3 or ACSBG2 or SLC27A2 or ACSL1 or ACSL6 or ACSL5.
- 9-eicosenoic acid + ATP + CoA → 9-eicosenoyl-CoA + AMP + PPi in the cytosol. MAR00297 (EC 6.2.1.3), encoded by ACSL4 or ACSBG1 or ACSL3 or ACSBG2 or SLC27A2 or ACSL1 or ACSL6 or ACSL5.
- 8,11-eicosadienoic acid + ATP + CoA → (8Z,11Z)-eicosadienoyl-CoA + AMP + PPi in the cytosol. MAR00301 (EC 6.2.1.3), encoded by ACSL4 or ACSBG1 or ACSL3 or ACSBG2 or SLC27A2 or ACSL1 or ACSL6 or ACSL5.
- ATP + CoA + mead acid → (5Z,8Z,11Z)-eicosatrienoyl-CoA + AMP + PPi in the cytosol. MAR00305 (EC 6.2.1.3), encoded by ACSL4 or ACSBG1 or ACSL3 or ACSBG2 or SLC27A2 or ACSL1 or ACSL6 or ACSL5.
- ATP + CoA + heneicosanoic acid → AMP + heneicosanoyl-CoA + PPi in the cytosol. MAR00309 (EC 6.2.1.3), encoded by ACSL4 or ACSBG1 or ACSL3 or ACSBG2 or SLC27A2 or ACSL1 or ACSL6 or ACSL5.
- ATP + behenic acid + CoA → AMP + docosanoyl-CoA + PPi in the cytosol. MAR00313 (EC 6.2.1.3), encoded by ACSL4 or ACSBG1 or ACSL3 or ACSBG2 or SLC27A2 or ACSL1 or ACSL6 or ACSL5.
- ATP + cis-erucic acid + CoA → (13Z)-docosenoyl-CoA + AMP + PPi in the cytosol. MAR00319 (EC 6.2.1.3), encoded by ACSL4 or ACSBG1 or ACSL3 or ACSBG2 or SLC27A2 or ACSL1 or ACSL6 or ACSL5.
- ATP + cis-cetoleic acid + CoA → (11Z)-docosenoyl-CoA + AMP + PPi in the cytosol. MAR00323 (EC 6.2.1.3), encoded by ACSL4 or ACSBG1 or ACSL3 or ACSBG2 or SLC27A2 or ACSL1 or ACSL6 or ACSL5.
- ATP + CoA + tricosanoic acid → AMP + PPi + tricosanoyl-CoA in the cytosol. MAR00327 (EC 6.2.1.3), encoded by ACSL4 or ACSBG1 or ACSL3 or ACSBG2 or SLC27A2 or ACSL1 or ACSL6 or ACSL5.
- ATP + CoA + lignocerate → AMP + PPi + tetracosanoyl-CoA in the cytosol. MAR00331 (EC 6.2.1.3), encoded by ACSL4 or ACSBG1 or ACSL3 or ACSBG2 or SLC27A2 or ACSL1 or ACSL6 or ACSL5.
- ATP + CoA + nervonic acid → (15Z)-tetracosenoyl-CoA + AMP + PPi in the cytosol. MAR00337 (EC 6.2.1.3), encoded by ACSL4 or ACSBG1 or ACSL3 or ACSBG2 or SLC27A2 or ACSL1 or ACSL6 or ACSL5.
- ATP + cerotic acid + CoA → AMP + hexacosanoyl-CoA + PPi in the cytosol. MAR00341 (EC 6.2.1.3), encoded by ACSL4 or ACSBG1 or ACSL3 or ACSBG2 or SLC27A2 or ACSL1 or ACSL6 or ACSL5.
- ATP + CoA + ximenic acid → AMP + hexacosenoyl-CoA + PPi in the cytosol. MAR00345 (EC 6.2.1.3), encoded by ACSL4 or ACSBG1 or ACSL3 or ACSBG2 or SLC27A2 or ACSL1 or ACSL6 or ACSL5.
- ATP + CoA + linolenate → AMP + linolenoyl-CoA + PPi in the cytosol. MAR00349 (EC 6.2.1.3), encoded by ACSL4 or ACSBG1 or ACSL3 or ACSBG2 or SLC27A2 or ACSL1 or ACSL6 or ACSL5.
- ATP + CoA + stearidonic acid → (6Z,9Z,12Z,15Z)-octadecatetraenoyl-CoA + AMP + PPi in the cytosol. MAR00353 (EC 6.2.1.3), encoded by ACSL4 or ACSBG1 or ACSL3 or ACSBG2 or SLC27A2 or ACSL1 or ACSL6 or ACSL5.
- ATP + CoA + omega-3-arachidonic acid → (8Z,11Z,14Z,17Z)-eicosatetraenoyl-CoA + AMP + PPi in the cytosol. MAR00357 (EC 6.2.1.3), encoded by ACSL4 or ACSBG1 or ACSL3 or ACSBG2 or SLC27A2 or ACSL1 or ACSL6 or ACSL5.
- ATP + CoA + EPA → (5Z,8Z,11Z,14Z,17Z)-eicosapentaenoyl-CoA + AMP + PPi in the cytosol. MAR00361 (EC 6.2.1.3), encoded by ACSL4 or ACSBG1 or ACSL3 or ACSBG2 or SLC27A2 or ACSL1 or ACSL6 or ACSL5. PMID 10479480, 9784915, 10479480, 9784915.
- ATP + CoA + DPA → (7Z,10Z,13Z,16Z,19Z)-docosapentaenoyl-CoA + AMP + PPi in the cytosol. MAR00365 (EC 6.2.1.3), encoded by ACSL4 or ACSBG1 or ACSL3 or ACSBG2 or SLC27A2 or ACSL1 or ACSL6 or ACSL5.
- (9Z,12Z,15Z,18Z,21Z)-TPA + ATP + CoA → (9Z,12Z,15Z,18Z,21Z)-tetracosapentaenoyl-CoA + AMP + PPi in the cytosol. MAR00369 (EC 6.2.1.3), encoded by ACSL4 or ACSBG1 or ACSL3 or ACSBG2 or SLC27A2 or ACSL1 or ACSL6 or ACSL5.
- (6Z,9Z,12Z,15Z,18Z,21Z)-THA + ATP + CoA → (6Z,9Z,12Z,15Z,18Z,21Z)-tetracosahexaenoyl-CoA + AMP + PPi in the cytosol. MAR00373 (EC 6.2.1.3), encoded by ACSL4 or ACSBG1 or ACSL3 or ACSBG2 or SLC27A2 or ACSL1 or ACSL6 or ACSL5. PMID 9784915, 9784915.
- ATP + CoA + DHA → (4Z,7Z,10Z,13Z,16Z,19Z)-docosahexaenoyl-CoA + AMP + PPi in the cytosol. MAR00377 (EC 6.2.1.3), encoded by ACSL4 or ACSBG1 or ACSL3 or ACSBG2 or SLC27A2 or ACSL1 or ACSL6 or ACSL5.
- (11Z,14Z,17Z)-eicosatrienoic acid + ATP + CoA → (11Z,14Z,17Z)-eicosatrienoyl-CoA + AMP + PPi in the cytosol. MAR00381 (EC 6.2.1.3), encoded by ACSL4 or ACSBG1 or ACSL3 or ACSBG2 or SLC27A2 or ACSL1 or ACSL6 or ACSL5.
- 13,16,19-docosatrienoic acid + ATP + CoA → 13,16,19-docosatrienoyl-CoA + AMP + PPi in the cytosol. MAR00385 (EC 6.2.1.3), encoded by ACSL4 or ACSBG1 or ACSL3 or ACSBG2 or SLC27A2 or ACSL1 or ACSL6 or ACSL5.
- 10,13,16,19-docosatetraenoic acid + ATP + CoA → 10,13,16,19-docosatetraenoyl-CoA + AMP + PPi in the cytosol. MAR00389 (EC 6.2.1.3), encoded by ACSL4 or ACSBG1 or ACSL3 or ACSBG2 or SLC27A2 or ACSL1 or ACSL6 or ACSL5.
- 12,15,18,21-tetracosatetraenoic acid + ATP + CoA → 12,15,18,21-tetracosatetraenoyl-CoA + AMP + PPi in the cytosol. MAR00393 (EC 6.2.1.3), encoded by ACSL4 or ACSBG1 or ACSL3 or ACSBG2 or SLC27A2 or ACSL1 or ACSL6 or ACSL5.
- ATP + CoA + linoleate → AMP + linoleoyl-CoA + PPi in the cytosol. MAR00397 (EC 6.2.1.3), encoded by ACSL4 or ACSBG1 or ACSL3 or ACSBG2 or SLC27A2 or ACSL1 or ACSL6 or ACSL5. PMID 8584017.
- ATP + CoA + gamma-linolenate → AMP + gamma-linolenoyl-CoA + PPi in the cytosol. MAR00401 (EC 6.2.1.3), encoded by ACSL4 or ACSBG1 or ACSL3 or ACSBG2 or SLC27A2 or ACSL1 or ACSL6 or ACSL5. PMID 8584017.
- ATP + CoA + dihomo-gamma-linolenate → AMP + dihomo-gamma-linolenoyl-CoA + PPi in the cytosol. MAR00405 (EC 6.2.1.3), encoded by ACSL4 or ACSBG1 or ACSL3 or ACSBG2 or SLC27A2 or ACSL1 or ACSL6 or ACSL5.
- arachidonate + ATP + CoA → AMP + arachidonyl-CoA + PPi in the cytosol. Arachidonate:CoA ligase (AMP-forming) (EC 6.2.1.3), encoded by ACSL4 or ACSBG1 or ACSL3 or ACSBG2 or SLC27A2 or ACSL1 or ACSL6 or ACSL5. PMID 8584017, 12525535, 11889465.
- adrenic acid + ATP + CoA → (7Z,10Z,13Z,16Z)-docosatetraenoyl-CoA + AMP + PPi in the cytosol. MAR00413 (EC 6.2.1.3), encoded by ACSL4 or ACSBG1 or ACSL3 or ACSBG2 or SLC27A2 or ACSL1 or ACSL6 or ACSL5.
- (9Z,12Z,15Z,18Z)-TTA + ATP + CoA → (9Z,12Z,15Z,18Z)-tetracosatetraenoyl-CoA + AMP + PPi in the cytosol. MAR00417 (EC 6.2.1.3), encoded by ACSL4 or ACSBG1 or ACSL3 or ACSBG2 or SLC27A2 or ACSL1 or ACSL6 or ACSL5.
- (6Z,9Z,12Z,15Z,18Z)-TPA + ATP + CoA → (6Z,9Z,12Z,15Z,18Z)-tetracosapentaenoyl-CoA + AMP + PPi in the cytosol. MAR00421 (EC 6.2.1.3), encoded by ACSL4 or ACSBG1 or ACSL3 or ACSBG2 or SLC27A2 or ACSL1 or ACSL6 or ACSL5. PMID 10479480, 9784915, 10479480, 9784915.
- (4Z,7Z,10Z,13Z,16Z)-DPA + ATP + CoA → (4Z,7Z,10Z,13Z,16Z)-docosapentaenoyl-CoA + AMP + PPi in the cytosol. MAR00425 (EC 6.2.1.3), encoded by ACSL4 or ACSBG1 or ACSL3 or ACSBG2 or SLC27A2 or ACSL1 or ACSL6 or ACSL5.
- (11Z,14Z)-eicosadienoic acid + ATP + CoA → (11Z,14Z)-eicosadienoyl-CoA + AMP + PPi in the cytosol. MAR00429 (EC 6.2.1.3), encoded by ACSL4 or ACSBG1 or ACSL3 or ACSBG2 or SLC27A2 or ACSL1 or ACSL6 or ACSL5.
- (13Z,16Z)-docosadienoic acid + ATP + CoA → (13Z,16Z)-docosadienoyl-CoA + AMP + PPi in the cytosol. MAR00433 (EC 6.2.1.3), encoded by ACSL4 or ACSBG1 or ACSL3 or ACSBG2 or SLC27A2 or ACSL1 or ACSL6 or ACSL5.
- 10,13,16-docosatriynoic acid + ATP + CoA → 10,13,16-docosatrienoyl-CoA + AMP + PPi in the cytosol. MAR00437 (EC 6.2.1.3), encoded by ACSL4 or ACSBG1 or ACSL3 or ACSBG2 or SLC27A2 or ACSL1 or ACSL6 or ACSL5.

Genes: ACSM3, ACSM2B, ACSM1, ACSM5, ACSM2A, ACSM4, ACSL4, ACSBG1, ACSL3, ACSBG2, SLC27A2, ACSL1, ACSL6, ACSL5, ACOT2, ACOT4